Oribacterium_sp._P6A1_[OrispP6A1_FD]-draft (thh32/MiMiC2): L-phenylalanine degradation III
Organism: Oribacterium sp. P6A1
22 reactions and 4 genes.

1. L-Tryptophan:2-oxoglutarate aminotransferase, EC 2.6.1.1, 2.6.1.57, 2.6.1.27
   2-Oxoglutarate + L-Tryptophan <=> L-Glutamate + Indolepyruvate  (cytosol)
   Genes: scaffold00004_28732_29877

2. L-Phenylalanine:2-oxoglutarate aminotransferase, EC 2.6.1.1, 2.6.1.57, 2.6.1.27
   2-Oxoglutarate + L-Phenylalanine <=> L-Glutamate + Phenylpyruvate  (cytosol)
   Genes: scaffold00004_28732_29877

3. 5-Hydroxy-L-tryptophan:2-oxoglutarate aminotransferase, EC 2.6.1.1, 2.6.1.57, 2.6.1.27
   2-Oxoglutarate + 5-Hydroxy-L-tryptophan <=> L-Glutamate + 5-Hydroxyindolepyruvate  (cytosol)
   Genes: scaffold00004_28732_29877

4. Ethanol:NAD+ oxidoreductase, EC 1.1.1.1
   NAD + Ethanol <=> H+ + NADH + Acetaldehyde  (cytosol)
   Genes: scaffold00002_304490_305689

5. Glycerol:NAD+ oxidoreductase, EC 1.1.1.1
   NAD + Glycerol <=> H+ + NADH + D-Glyceraldehyde  (cytosol)
   Genes: scaffold00002_304490_305689

6. Retinol:NAD+ oxidoreductase, EC 1.1.1.1
   NAD + Retinol <=> H+ + NADH + Retinal  (cytosol)
   Genes: scaffold00002_304490_305689

7. Propane-1,3-diol:NAD+ 1-oxidoreductase, EC 1.1.1.202
   H+ + NADH + Propanal <=> NAD + Optal  (cytosol)
   Genes: scaffold00002_304490_305689 or scaffold00005_174787_173747 or scaffold00017_24670_23612

8. Phenylethylalcohol:NAD+ oxidoreductase, EC 1.1.1.1
   NAD + 2-phenylethanol <=> H+ + NADH + alpha-Tolualdehyde  (cytosol)
   Genes: scaffold00002_304490_305689

9. 4-Hydroxyphenylethanol:NAD+ oxidoreductase, EC 1.1.1.1
   NAD + Tyrosol <=> H+ + NADH + 4-Hydroxyphenylacetaldehyde  (cytosol)
   Genes: scaffold00002_304490_305689

10. rxn03282, EC 1.1.1.1
   NAD + 5beta-Cholestane-3alpha,7alpha,26-triol <=> H+ + NADH + 3alpha,7alpha-Dihydroxy-5beta-cholestan-26-al  (cytosol)
   Genes: scaffold00002_304490_305689

11. 3,4-Dihydroxyphenylethyleneglycol:NAD+ oxidoreductase, EC 1.1.1.1
   NAD + 3,4-Dihydroxyphenylethyleneglycol <=> H+ + NADH + 3,4-Dihydroxymandelaldehyde  (cytosol)
   Genes: scaffold00002_304490_305689

12. 3-Methylbutanol:NAD(P) oxidoreductase, EC 1.1.1.1
   NAD + Isoamyl alcohol <=> H+ + NADH + 3-Methylbutanal  (cytosol)
   Genes: scaffold00002_304490_305689

13. 1-hydroxymethylnaphthalene:NAD+ oxidoreductase, EC 1.1.1.1
   NAD + 1-Naphthalenemethanol <=> H+ + NADH + 1-Naphthaldehyde  (cytosol)
   Genes: scaffold00002_304490_305689

14. (2-naphthyl)methanol:NAD+ oxidoreductase, EC 1.1.1.1
   NAD + (2-Naphthyl)methanol <=> H+ + NADH + 2-Naphthaldehyde  (cytosol)
   Genes: scaffold00002_304490_305689

15. Trichloroethanol:NAD+ oxidoreductase, EC 1.1.1.1
   H+ + NADH + Chloral hydrate => H2O + NAD + Trichloroethanol  (cytosol)
   Genes: scaffold00002_304490_305689

16. choline dehydrogenase, EC 1.1.1.1
   NAD + Choline => H+ + NADH + Betaine aldehyde  (cytosol)
   Genes: scaffold00002_304490_305689

17. rxn12191, EC 1.1.1.1
   NADP + Choline <=> H+ + NADPH + Betaine aldehyde  (cytosol)
   Genes: scaffold00002_304490_305689

18. alcophosphamide:NAD+ oxidoreductase, EC 1.1.1.1
   H+ + NADH + Aldophosphamide <=> NAD + Alcophosphamide  (cytosol)
   Genes: scaffold00002_304490_305689

19. 2-phenyl-1,3-propanediol monocarbamate:NAD+ oxidoreductase, EC 1.1.1.1
   NAD + 2-Phenyl-1,3-propanediol monocarbamate <=> H+ + NADH + 3-Carbamoyl-2-phenylpropionaldehyde  (cytosol)
   Genes: scaffold00002_304490_305689

20. 4-hydroxy-5-phenyltetrahydro-1,3-oxazin-2-one:NAD+ oxidoreductase, EC 1.1.1.1
   NAD + 4-Hydroxy-5-phenyltetrahydro-1,3-oxazin-2-one <=> H+ + NADH + 5-Phenyl-1,3-oxazinane-2,4-dione  (cytosol)
   Genes: scaffold00002_304490_305689

21. trans-3-Chloro-2-propene-1-ol:NAD+ oxidoreductase, EC 1.1.1.1
   NAD + trans-3-Chloro-2-propene-1-ol <=> H+ + NADH + 3-Chloroallyl aldehyde  (cytosol)
   Genes: scaffold00002_304490_305689

22. cis-3-Chloro-2-propene-1-ol:NAD+ oxidoreductase, EC 1.1.1.1
   NAD + cis-3-Chloro-2-propene-1-ol <=> H+ + NADH + cis-3-Chloroallyl aldehyde  (cytosol)
   Genes: scaffold00002_304490_305689

Genes: scaffold00004_28732_29877, scaffold00002_304490_305689, scaffold00005_174787_173747, scaffold00017_24670_23612